One subsystem of AGORA 1.03 Rhodococcus equi ATCC 33707, a genome-scale metabolic model of Rhodococcus equi ATCC 33707: 11 reactions and 25 genes.

- D-Glutamate ⇌ L-glutamate(1-) in the cytosol. glutamate racemase (EC 5.1.1.3), encoded by 525370.3.peg.2811.
- 4-Aminobutanoate + 2-Oxoglutarate ⇌ L-glutamate(1-) + Succinic semialdehyde in the cytosol. 4-aminobutyrate transaminase, encoded by g.26854.CDS.1499.
- ATP + L-glutamate(1-) + Ammonium → ADP + L-glutamine + H+ + phosphate in the cytosol. Glutamine Synthetase (EC 6.3.1.2), encoded by 525370.3.peg.1341 or 525370.3.peg.4424 or 525370.3.peg.4439 or 525370.3.peg.4582.
- L-glutamine + H2O → L-glutamate(1-) + Ammonium in the cytosol. glutaminase (EC 1.4.1.13, 1.4.7.1, 3.5.1.2), encoded by 525370.3.peg.135.
- L-glutamate(1-) + H+ → 4-Aminobutanoate + CO2 in the cytosol. Glutamate Decarboxylase (EC 4.1.1.15), encoded by ((g.26854.CDS.4251 or g.26854.CDS.692)) or ((g.26854.CDS.1979)).
- L-glutamate(1-) + H2O + NAD+ → 2-Oxoglutarate + H+ + NADH + Ammonium in the cytosol. glutamate dehydrogenase (NAD) (EC 1.4.1.2, 1.4.1.3, 1.4.1.4), encoded by 525370.3.peg.3417 or 525370.3.peg.4669.
- L-glutamate(1-) + H2O + NADP+ ⇌ 2-Oxoglutarate + H+ + NADPH + Ammonium in the cytosol. glutamate dehydrogenase (NADP) (EC 1.4.1.13, 1.4.1.3, 1.4.1.4), encoded by 525370.3.peg.3398.
- 2 L-glutamate(1-) + NADP+ ⇌ 2-Oxoglutarate + L-glutamine + H+ + NADPH in the cytosol. L-Glutamate:NADP+ oxidoreductase (transaminating), encoded by (g.26854.CDS.1855 or g.26854.CDS.4023) and (g.26854.CDS.955 or g.26854.CDS.996 or g.26854.CDS.4176).
- 2-Oxoglutarate + L-glutamine + H+ + NADPH → 2 L-glutamate(1-) + NADP+ in the cytosol. glutamate synthase (NADPH) (EC 1.4.1.13), encoded by 525370.3.peg.1338 or 525370.3.peg.1339 or 525370.3.peg.1641 or 525370.3.peg.1642 or 525370.3.peg.4864 or 525370.3.peg.4865.
- 1-Pyrroline-5-carboxylate + 2 H2O + NAD+ → L-glutamate(1-) + H+ + NADH in the cytosol. 1-pyrroline-5-carboxylate dehydrogenase (EC 1.2.1.88, 1.5.1.12), encoded by g.26854.CDS.3648.
- L-Glutamate 5-semialdehyde + H2O + NAD+ → L-glutamate(1-) + 2 H+ + NADH in the cytosol. 1-pyrroline-5-carboxylate dehydrogenase (EC 1.2.1.88, 1.5.1.12), encoded by g.26854.CDS.3648.

Subsystem: Glutamate metabolism